Path2Models BMID000000141165: Nitrogen metabolism
Organism: Plasmodium falciparum (isolate Dd2)
5 reactions and 5 genes.
The model assigns no subsystems; reactions are grouped by the KEGG pathway of their KEGG reaction, so a group may be only a fragment of its pathway. Arrows are two-way because the pipeline did not curate directions.

- H(+) + L-glutamine zwitterion + ADP + phosphate ⇌ NH4(+) + ATP + L-glutamate in the intracellular. L-Glutamate:ammonia ligase (ADP-forming) (EC 6.3.1.2), encoded by PFDG_02972.
- H(+) + 2-oxoglutarate + L-glutamine zwitterion + NADPH ⇌ NADP(+) + 2 L-glutamate in the intracellular. L-Glutamate:NADP+ oxidoreductase (transaminating) (EC 1.4.1.13), encoded by PFDG_02810 or PFDG_00557 or PFDG_00941 or PFDG_00961.
- H(+) + NADH(2-) + 2-oxoglutarate + L-glutamine zwitterion ⇌ NAD(+) + 2 L-glutamate in the intracellular. L-glutamate:NAD+ oxidoreductase (transaminating) (EC 1.4.1.14), encoded by PFDG_02810 or PFDG_00557 or PFDG_00941 or PFDG_00961.
- H2O + NAD(+) + L-glutamate ⇌ H(+) + NADH(2-) + NH4(+) + 2-oxoglutarate in the intracellular. L-glutamate:NAD+ oxidoreductase (deaminating) (EC 1.4.1.2, 1.4.1.3, 1.4.1.4), encoded by PFDG_00961 or PFDG_00557 or PFDG_00941 or PFDG_02810.
- H2O + NADP(+) + L-glutamate ⇌ H(+) + NH4(+) + 2-oxoglutarate + NADPH in the intracellular. L-Glutamate:NADP+ oxidoreductase (deaminating) (EC 1.4.1.13, 1.4.1.2, 1.4.1.3, 1.4.1.4), encoded by PFDG_00557 or PFDG_00941 or PFDG_00961 or PFDG_02810.

Genes: PFDG_02810, PFDG_00557, PFDG_00941, PFDG_00961, PFDG_02972